One subsystem of Generated from BioCyc Pathway/Genome Database (SystemsBioinformatics/pub-data), a genome-scale metabolic model of Pseudomonas putida KT2440: 4 reactions and 10 genes.

1. RXN-16629, EC 2.3.1.41, 2.3.1.179
   an oleoyl-[acp] + a malonyl-[acp] + H+ → an (11Z)-3-oxo-icos-11-enoyl-[acp] + CO2 + a soluble [acyl-carrier protein]  (CCO-CYTOSOL)
   Genes: (PP_1916) or (PP_3303) or (PP_4175)
   Note: BIOCYC: RXN-16629

2. RXN-16630, EC 1.1.1.100
   an (11Z)-3-oxo-icos-11-enoyl-[acp] + NADPH + H+ → a (3R,11Z)-3-hydroxy-icos-11-enoyl-[acp] + NADP+  (CCO-CYTOSOL)
   Genes: (PP_0581) or (PP_2175) or (PP_2503) or (PP_2783) or (PP_1914)
   Note: BIOCYC: RXN-16630

3. RXN-16631, EC 4.2.1.59
   a (3R,11Z)-3-hydroxy-icos-11-enoyl-[acp] → an (2E,11Z)-icosa-2,11-dienoyl-[acp] + H2O  (CCO-CYTOSOL)
   Genes: (PP_1602) or (PP_4174)
   Note: BIOCYC: RXN-16631

4. RXN-16632, EC 1.3.1.9
   an (2E,11Z)-icosa-2,11-dienoyl-[acp] + NADH + H+ → a gondoyl-[acp] + NAD+  (CCO-CYTOSOL)
   Note: BIOCYC: RXN-16632

Subsystem: gondoate biosynthesis (anaerobic)